762966.3 (emmamglass/ProbioticsAndWomensHealth): Riboflavin metabolism
Organism: Parasutterella excrementihominis YIT 11859
11 reactions and 10 genes.
The model file names no subsystems; reactions are grouped by the subsystem or pathway that their identifiers have in BiGG, VMH, KEGG or MetaCyc, so a group may be only a fragment of its pathway.
The model names genes by KEGG entries, such as arn:CGK93_10245. These are probably homologs, not this organism's own genes.

reaction | equation | compartment | EC | gene rule | PMID
rxn32287_c: GTP 7,8-8,9-dihydrolase (diphosphate-forming) | 3 H2O + GTP => 2,5-Diamino-6-(5'-phosphoribosylamino)-4-pyrimidineone + PPi + Formate + 3 H+ | cytosol | 3.5.4.25 | arn:CGK93_10245 | -
rxn10504_c: 2,5-Diamino-6-(5-Phospho-D-Ribitylamino)Pyrimidin-4(3H)-One:Nad+ 1'-Oxidoreductase | NADH + H+ + 2,5-Diamino-6-(5'-phosphoribosylamino)-4-pyrimidineone <=> 2,5-diamino-6-ribitylamino-4(3H)-pyrimidinone 5'-phosphate + NAD | cytosol | 1.1.1.302 | mxa:MXAN_4511 | -
rxn10505_c: 2,5-Diamino-6-(5-Phospho-D-Ribitylamino)Pyrimidin-4(3H)-One:Nadp+ 1'-Oxidoreductase | NADPH + H+ + 2,5-Diamino-6-(5'-phosphoribosylamino)-4-pyrimidineone <=> NADP + 2,5-diamino-6-ribitylamino-4(3H)-pyrimidinone 5'-phosphate | cytosol | 1.1.1.302 | mxa:MXAN_4511 | -
rxn32932_c: 2,5-Diamino-6-hydroxy-4-(5-phosphoribosylamino)-pyrimidine 2-aminohydrolase | H2O + H+ + 2,5-Diamino-6-(5'-phosphoribosylamino)-4-pyrimidineone => NH3 + 5-Amino-6--5-phosphoribosylaminouracil | cytosol | 3.5.4.26 | bbay:A4V04_12215 | -
rxn33143_c: 5-Amino-6-(5-Phosphoribitylamino)Uracil:Nadp+ 1'-Oxidoreductase | 5-Amino-6--5-phosphoribitylaminouracil + NADP <=> 5-Amino-6--5-phosphoribosylaminouracil + NADPH + H+ | cytosol | 1.1.1.193 | mno:Mnod_6142 or bbay:A4V04_12215 | -
rxn32814_c: 3,4-Dihydroxy-2-butanone 4-phosphate synthase | D-Ribulose5-phosphate => Formate + H+ + 3-4-dihydroxy-2-butanone4-phosphate | cytosol | 4.1.99.12 | bbay:A4V04_03960 | -
rxn32021_c: 5-amino-6-(D-ribitylamino)uracil butanedionetransferase | 3-4-dihydroxy-2-butanone4-phosphate + 4--1-D-Ribitylamino-5-aminouracil => 2 H2O + Phosphate + H+ + 6-7-Dimethyl-8--1-D-ribityllumazine | cytosol | 2.5.1.78 | bbay:A4V04_12205 | -
rxn32591_c: 6,7-Dimethyl-8-(1-D-ribityl)lumazine:6,7-dimethyl-8-(1-D-ribityl) | 2 6-7-Dimethyl-8--1-D-ribityllumazine + H+ => 4--1-D-Ribitylamino-5-aminouracil + Riboflavin | cytosol | 2.5.1.9 | bbay:A4V04_12210 | -
rxn32424_c: ATP:riboflavin 5'-phosphotransferase | ATP + Riboflavin <=> ADP + FMN | cytosol | 2.7.1.26 | sbr:SY1_23010 or bbay:A4V04_00825 | -
rxn38689_c: Fmn Hydrolase | FMN + H2O => Riboflavin + Phosphate + H+ | cytosol | 3.1.3.-, 3.1.3.102, 3.1.3.2 | bbay:A4V04_07650 | -
rxn33129_c: ATP:FMN adenylyltransferase | ATP + FMN => PPi + FAD | cytosol | 2.7.7.2 | sbr:SY1_23010 or bbay:A4V04_00825 | -